A KEGG organism pathway
Organism: Ceratitis capitata (Mediterranean fruit fly) (Eukaryotes > Animals > Insects > Diptera)
Projected from a reference pathway through KEGG orthologs, so not all of it need apply to this organism.
Only part of this genome's gene assignments is listed here.

Reactions:
- 6-Hydroxyhexanoic acid => Adipate semialdehyde. 6-Hydroxyhexanoic acid + NADP+ <=> Adipate semialdehyde + NADPH + H+ (R05231, EC 1.1.1.2). Catalysed by alcohol dehydrogenase (NADP+): 101456725, 101462488, 101462675.
- 1-Hydroxymethylnaphthalene => 1-Naphthaldehyde. 1-Hydroxymethylnaphthalene + NAD+ <=> 1-Naphthaldehyde + NADH + H+ (R06917, EC 1.1.1.1). Catalysed by S-(hydroxymethyl)glutathione dehydrogenase / alcohol dehydrogenase: Fdh (101450875).
- (2-Naphthyl)methanol => 2-Naphthaldehyde. (2-Naphthyl)methanol + NAD+ <=> 2-Naphthaldehyde + NADH + H+ (R06927, EC 1.1.1.1). Catalysed by S-(hydroxymethyl)glutathione dehydrogenase / alcohol dehydrogenase: Fdh.

The pathway described above: Degradation of aromatic compounds - Ceratitis capitata (Mediterranean fruit fly)
KEGG pathway ccat01220
Class: Pathway map
